Pathway: Metabolic pathways - Halorussus salilacus (part 1 of 5)
KEGG pathway hayc01100
Organism: Halorussus salilacus (Prokaryotes > Archaea > Methanobacteriota > Halorussus)
Derived from the reference map by orthology, which does not show that the pathway is active here.
Class: Pathway map

[Citrate cycle (TCA cycle, Krebs cycle) (module M00009, complete in this genome)]
1) Acetyl-CoA + Oxaloacetate <=> Citrate. Citrate + CoA <=> Acetyl-CoA + H2O + Oxaloacetate (R00351, EC 2.3.3.5). Catalysed by 2-methylcitrate synthase: NGM10_08160.
2) Citrate <=> Isocitrate. Citrate <=> cis-Aconitate + H2O (R01325, EC 4.2.1.3). Catalysed by aconitate hydratase A / 2-methylisocitrate dehydratase: NGM10_07435, acnA (NGM10_17425). Then: Isocitrate <=> cis-Aconitate + H2O (R01900, EC 4.2.1.3). Catalysed by aconitate hydratase A / 2-methylisocitrate dehydratase: NGM10_07435, acnA. Alternatively: Citrate <=> Isocitrate (R01324, EC 4.2.1.3). Catalysed by aconitate hydratase A / 2-methylisocitrate dehydratase: NGM10_07435, acnA.
3) Isocitrate <=> 2-Oxoglutarate. Isocitrate + NADP+ <=> Oxalosuccinate + NADPH + H+ (R01899, EC 1.1.1.42). Catalysed by isocitrate dehydrogenase: icd (NGM10_11315). Then: Oxalosuccinate <=> 2-Oxoglutarate + CO2 (R00268, EC 1.1.1.42). Catalysed by isocitrate dehydrogenase: icd. Alternatively: Isocitrate + NADP+ <=> 2-Oxoglutarate + CO2 + NADPH + H+ (R00267, EC 1.1.1.42). Catalysed by isocitrate dehydrogenase: icd.
4) 2-Oxoglutarate + Enzyme N6-(lipoyl)lysine => [Dihydrolipoyllysine-residue succinyltransferase] S-succinyldihydrolipoyllysine. Reaction R00621 then R03316 or R01700. No gene is listed for this step.
5) [Dihydrolipoyllysine-residue succinyltransferase] S-succinyldihydrolipoyllysine => Succinyl-CoA + Enzyme N6-(dihydrolipoyl)lysine. Reaction R02570. No gene is listed for this step.
6) Enzyme N6-(dihydrolipoyl)lysine <=> Enzyme N6-(lipoyl)lysine. Enzyme N6-(dihydrolipoyl)lysine + NAD+ <=> Enzyme N6-(lipoyl)lysine + NADH + H+ (R07618, EC 1.8.1.4). Catalysed by dihydrolipoyl dehydrogenase: lpdA (NGM10_08275).
- Alternative to steps 4-5: 2-Oxoglutarate <=> Succinyl-CoA. 2 Reduced ferredoxin + Succinyl-CoA + CO2 + 2 H+ <=> 2 Oxidized ferredoxin + 2-Oxoglutarate + CoA (R01197, EC 1.2.7.11, 1.2.7.3). Catalysed by 2-oxoglutarate/2-oxoacid ferredoxin oxidoreductase subunit alpha: NGM10_04880; 2-oxoglutarate/2-oxoacid ferredoxin oxidoreductase subunit beta: NGM10_04885.
7) Succinyl-CoA <=> Succinate. ATP + Succinate + CoA <=> ADP + Orthophosphate + Succinyl-CoA (R00405, EC 6.2.1.5). Catalysed by succinyl-CoA synthetase alpha subunit: sucD (NGM10_13875); succinyl-CoA synthetase beta subunit: sucC (NGM10_13880). Alternatively: Succinyl-CoA + Acetate <=> Acetyl-CoA + Succinate (R10343, EC 2.8.3.18). Catalysed by succinyl-CoA:acetate CoA-transferase: NGM10_17945.
8) Succinate <=> Fumarate. Quinone + Succinate <=> Hydroquinone + Fumarate (R02164, EC 1.3.5.1). Catalysed by succinate dehydrogenase flavoprotein subunit: NGM10_15275; succinate dehydrogenase iron-sulfur subunit: NGM10_15270; succinate dehydrogenase cytochrome b subunit: sdhC (NGM10_15260); succinate dehydrogenase membrane anchor subunit: NGM10_15265.
9) Fumarate <=> (S)-Malate. (S)-Malate <=> Fumarate + H2O (R01082, EC 4.2.1.2). Catalysed by fumarate hydratase, class II: NGM10_02285.
10) (S)-Malate <=> Oxaloacetate. (S)-Malate + NAD+ <=> Oxaloacetate + NADH + H+ (R00342, EC 1.1.1.37). Catalysed by malate dehydrogenase: NGM10_08560.

[Valine/isoleucine biosynthesis, pyruvate => valine / 2-oxobutanoate => isoleucine (module M00019, complete in this genome)]
1) Pyruvate <=> (S)-2-Acetolactate. (S)-2-Acetolactate + CO2 <=> 2 Pyruvate (R00226, EC 2.2.1.6). Catalysed by acetolactate synthase I/II/III large subunit: ilvB (NGM10_00730), NGM10_11600, NGM10_15930; acetolactate synthase I/III small subunit: ilvN (NGM10_00735).
2) (S)-2-Acetolactate <=> 3-Hydroxy-3-methyl-2-oxobutanoic acid (R05071, EC 1.1.1.86). Catalysed by ketol-acid reductoisomerase: ilvC (NGM10_00740).
3) 3-Hydroxy-3-methyl-2-oxobutanoic acid => (R)-2,3-Dihydroxy-3-methylbutanoate. (R)-2,3-Dihydroxy-3-methylbutanoate + NADP+ <=> 3-Hydroxy-3-methyl-2-oxobutanoic acid + NADPH + H+ (R04440, EC 1.1.1.86). Catalysed by ketol-acid reductoisomerase: ilvC.
- Alternative to steps 2-3: (S)-2-Acetolactate => (R)-2,3-Dihydroxy-3-methylbutanoate. (R)-2,3-Dihydroxy-3-methylbutanoate + NADP+ <=> (S)-2-Acetolactate + NADPH + H+ (R04439, EC 1.1.1.86). Catalysed by ketol-acid reductoisomerase: ilvC.
4) (R)-2,3-Dihydroxy-3-methylbutanoate <=> 3-Methyl-2-oxobutanoic acid. (R)-2,3-Dihydroxy-3-methylbutanoate <=> 3-Methyl-2-oxobutanoic acid + H2O (R04441, EC 4.2.1.9). Catalysed by dihydroxy-acid dehydratase: ilvD (NGM10_12415).
5) 3-Methyl-2-oxobutanoic acid <=> L-Valine. L-Valine + 2-Oxoglutarate <=> 3-Methyl-2-oxobutanoic acid + L-Glutamate (R01214, EC 2.6.1.42). Catalysed by branched-chain amino acid aminotransferase: NGM10_05100, NGM10_09115.
6) New starting compound: 2-Oxobutanoate <=> (S)-2-Aceto-2-hydroxybutanoate. Pyruvate + 2-Oxobutanoate <=> (S)-2-Aceto-2-hydroxybutanoate + CO2 (R08648, EC 2.2.1.6). Catalysed by acetolactate synthase I/II/III large subunit: ilvB, NGM10_11600, NGM10_15930; acetolactate synthase I/III small subunit: ilvN.
7) (S)-2-Aceto-2-hydroxybutanoate <=> (R)-3-Hydroxy-3-methyl-2-oxopentanoate (R05069, EC 1.1.1.86). Catalysed by ketol-acid reductoisomerase: ilvC.
8) (R)-3-Hydroxy-3-methyl-2-oxopentanoate => (R)-2,3-Dihydroxy-3-methylpentanoate. (R)-2,3-Dihydroxy-3-methylpentanoate + NADP+ <=> (R)-3-Hydroxy-3-methyl-2-oxopentanoate + NADPH + H+ (R05068, EC 1.1.1.86). Catalysed by ketol-acid reductoisomerase: ilvC.
9) (R)-2,3-Dihydroxy-3-methylpentanoate <=> (S)-3-Methyl-2-oxopentanoic acid. (R)-2,3-Dihydroxy-3-methylpentanoate <=> (S)-3-Methyl-2-oxopentanoic acid + H2O (R05070, EC 4.2.1.9). Catalysed by dihydroxy-acid dehydratase: ilvD.
10) (S)-3-Methyl-2-oxopentanoic acid <=> L-Isoleucine. L-Isoleucine + 2-Oxoglutarate <=> (S)-3-Methyl-2-oxopentanoic acid + L-Glutamate (R02199, EC 2.6.1.42). Catalysed by branched-chain amino acid aminotransferase: NGM10_05100, NGM10_09115.

[De novo purine biosynthesis, PRPP + glutamine => IMP (module M00048, complete in this genome)]
1) 5-Phospho-alpha-D-ribose 1-diphosphate + L-Glutamine <=> 5-Phosphoribosylamine. 5-Phosphoribosylamine + Diphosphate + L-Glutamate <=> L-Glutamine + 5-Phospho-alpha-D-ribose 1-diphosphate + H2O (R01072, EC 2.4.2.14). Catalysed by amidophosphoribosyltransferase: purF (NGM10_13695).
2) 5-Phosphoribosylamine <=> 5'-Phosphoribosylglycinamide. ATP + 5-Phosphoribosylamine + Glycine <=> ADP + Orthophosphate + 5'-Phosphoribosylglycinamide (R04144, EC 6.3.4.13). Catalysed by phosphoribosylamine---glycine ligase: purD (NGM10_14775).
3) 5'-Phosphoribosylglycinamide <=> 5'-Phosphoribosyl-N-formylglycinamide. 10-Formyltetrahydrofolate + 5'-Phosphoribosylglycinamide <=> Tetrahydrofolate + 5'-Phosphoribosyl-N-formylglycinamide (R04325, EC 2.1.2.2). Catalysed by phosphoribosylglycinamide/phosphoribosylaminoimidazolecarboxamide formyltransferase: purH (NGM10_04640).
4) 5'-Phosphoribosyl-N-formylglycinamide <=> 2-(Formamido)-N1-(5'-phosphoribosyl)acetamidine. ATP + 5'-Phosphoribosyl-N-formylglycinamide + L-Glutamine + H2O <=> ADP + Orthophosphate + 2-(Formamido)-N1-(5'-phosphoribosyl)acetamidine + L-Glutamate (R04463, EC 6.3.5.3). Catalysed by phosphoribosylformylglycinamidine synthase subunit PurS: purS (NGM10_11425); phosphoribosylformylglycinamidine synthase subunit PurQ / glutaminase: purQ (NGM10_11420); phosphoribosylformylglycinamidine synthase subunit PurL: purL (NGM10_01630).
5) 2-(Formamido)-N1-(5'-phosphoribosyl)acetamidine <=> Aminoimidazole ribotide. ATP + 2-(Formamido)-N1-(5'-phosphoribosyl)acetamidine <=> ADP + Orthophosphate + Aminoimidazole ribotide (R04208, EC 6.3.3.1). Catalysed by phosphoribosylformylglycinamidine cyclo-ligase: purM (NGM10_14455).
6) Aminoimidazole ribotide <=> 5-Carboxyamino-1-(5-phospho-D-ribosyl)imidazole. ATP + Aminoimidazole ribotide + HCO3- <=> ADP + Orthophosphate + 5-Carboxyamino-1-(5-phospho-D-ribosyl)imidazole (R07404, EC 6.3.4.18). Catalysed by 5-(carboxyamino)imidazole ribonucleotide synthase: NGM10_03275.
7) 5-Carboxyamino-1-(5-phospho-D-ribosyl)imidazole <=> 1-(5-Phospho-D-ribosyl)-5-amino-4-imidazolecarboxylate (R07405, EC 5.4.99.18). Catalysed by 5-(carboxyamino)imidazole ribonucleotide mutase: purE (NGM10_03270).
8) 1-(5-Phospho-D-ribosyl)-5-amino-4-imidazolecarboxylate <=> 1-(5'-Phosphoribosyl)-5-amino-4-(N-succinocarboxamide)-imidazole. ATP + 1-(5-Phospho-D-ribosyl)-5-amino-4-imidazolecarboxylate + L-Aspartate <=> ADP + Orthophosphate + 1-(5'-Phosphoribosyl)-5-amino-4-(N-succinocarboxamide)-imidazole (R04591, EC 6.3.2.6). Catalysed by phosphoribosylaminoimidazole-succinocarboxamide synthase: NGM10_11440.
9) 1-(5'-Phosphoribosyl)-5-amino-4-(N-succinocarboxamide)-imidazole <=> 1-(5'-Phosphoribosyl)-5-amino-4-imidazolecarboxamide. 1-(5'-Phosphoribosyl)-5-amino-4-(N-succinocarboxamide)-imidazole <=> Fumarate + 1-(5'-Phosphoribosyl)-5-amino-4-imidazolecarboxamide (R04559, EC 4.3.2.2). Catalysed by adenylosuccinate lyase: purB (NGM10_04645).
10) 1-(5'-Phosphoribosyl)-5-amino-4-imidazolecarboxamide <=> 1-(5'-Phosphoribosyl)-5-formamido-4-imidazolecarboxamide. 10-Formyltetrahydrofolate + 1-(5'-Phosphoribosyl)-5-amino-4-imidazolecarboxamide <=> Tetrahydrofolate + 1-(5'-Phosphoribosyl)-5-formamido-4-imidazolecarboxamide (R04560, EC 2.1.2.3). Catalysed by phosphoribosylglycinamide/phosphoribosylaminoimidazolecarboxamide formyltransferase: purH.
11) 1-(5'-Phosphoribosyl)-5-formamido-4-imidazolecarboxamide <=> IMP. IMP + H2O <=> 1-(5'-Phosphoribosyl)-5-formamido-4-imidazolecarboxamide (R01127, EC 3.5.4.10). Catalysed by IMP cyclohydrolase: NGM10_08550.

[Histidine biosynthesis, PRPP => histidine (module M00026, complete in this genome)]
1) 5-Phospho-alpha-D-ribose 1-diphosphate <=> 1-(5-Phospho-D-ribosyl)-ATP. 1-(5-Phospho-D-ribosyl)-ATP + Diphosphate <=> ATP + 5-Phospho-alpha-D-ribose 1-diphosphate (R01071, EC 2.4.2.17). Catalysed by ATP phosphoribosyltransferase: hisG (NGM10_10320).
2) 1-(5-Phospho-D-ribosyl)-ATP <=> Phosphoribosyl-AMP. 1-(5-Phospho-D-ribosyl)-ATP + H2O <=> Phosphoribosyl-AMP + Diphosphate (R04035, EC 3.6.1.31). Catalysed by phosphoribosyl-ATP pyrophosphohydrolase: hisE (NGM10_06075).
3) Phosphoribosyl-AMP <=> 5-(5-Phospho-D-ribosylaminoformimino)-1-(5-phosphoribosyl)-imidazole-4-carboxamide. Phosphoribosyl-AMP + H2O <=> 5-(5-Phospho-D-ribosylaminoformimino)-1-(5-phosphoribosyl)-imidazole-4-carboxamide (R04037, EC 3.5.4.19). Catalysed by phosphoribosyl-AMP cyclohydrolase: hisI (NGM10_09755).
4) 5-(5-Phospho-D-ribosylaminoformimino)-1-(5-phosphoribosyl)-imidazole-4-carboxamide <=> N-(5'-Phospho-D-1'-ribulosylformimino)-5-amino-1-(5''-phospho-D-ribosyl)-4-imidazolecarboxamide (R04640, EC 5.3.1.16). Catalysed by phosphoribosylformimino-5-aminoimidazole carboxamide ribotide isomerase: hisA (NGM10_09790).
5) N-(5'-Phospho-D-1'-ribulosylformimino)-5-amino-1-(5''-phospho-D-ribosyl)-4-imidazolecarboxamide <=> D-erythro-1-(Imidazol-4-yl)glycerol 3-phosphate. N-(5'-Phospho-D-1'-ribulosylformimino)-5-amino-1-(5''-phospho-D-ribosyl)-4-imidazolecarboxamide + L-Glutamine <=> D-erythro-1-(Imidazol-4-yl)glycerol 3-phosphate + 1-(5'-Phosphoribosyl)-5-amino-4-imidazolecarboxamide + L-Glutamate (R04558, EC 4.3.2.10). Catalysed by imidazole glycerol-phosphate synthase subunit HisF: hisF (NGM10_01590); imidazole glycerol-phosphate synthase subunit HisH: hisH (NGM10_10165).
6) D-erythro-1-(Imidazol-4-yl)glycerol 3-phosphate <=> 3-(Imidazol-4-yl)-2-oxopropyl phosphate. D-erythro-1-(Imidazol-4-yl)glycerol 3-phosphate <=> 3-(Imidazol-4-yl)-2-oxopropyl phosphate + H2O (R03457, EC 4.2.1.19). Catalysed by imidazoleglycerol-phosphate dehydratase: hisB (NGM10_09780).
7) 3-(Imidazol-4-yl)-2-oxopropyl phosphate <=> L-Histidinol phosphate. L-Histidinol phosphate + 2-Oxoglutarate <=> 3-(Imidazol-4-yl)-2-oxopropyl phosphate + L-Glutamate (R03243, EC 2.6.1.9). Catalysed by histidinol-phosphate aminotransferase: hisC (NGM10_00825).
8) L-Histidinol phosphate <=> L-Histidinol. L-Histidinol phosphate + H2O <=> L-Histidinol + Orthophosphate (R03013, EC 3.1.3.15). Catalysed by histidinol-phosphatase (PHP family): NGM10_14205.
9) L-Histidinol <=> L-Histidinal. L-Histidinol + NAD+ <=> L-Histidinal + NADH + H+ (R03012, EC 1.1.1.23). Catalysed by histidinol dehydrogenase: hisD (NGM10_15195).
10) L-Histidinal <=> L-Histidine. L-Histidinal + H2O + NAD+ <=> L-Histidine + NADH + H+ (R01163, EC 1.1.1.23). Catalysed by histidinol dehydrogenase: hisD.

[Gluconeogenesis, oxaloacetate => fructose-6P (module M00003, complete in this genome)]
1) Oxaloacetate <=> Phosphoenolpyruvate. ATP + Oxaloacetate <=> ADP + Phosphoenolpyruvate + CO2 (R00341, EC 4.1.1.49). Catalysed by phosphoenolpyruvate carboxykinase (ATP): NGM10_01265.
2) Phosphoenolpyruvate <=> 2-Phospho-D-glycerate. 2-Phospho-D-glycerate <=> Phosphoenolpyruvate + H2O (R00658, EC 4.2.1.11). Catalysed by enolase 1/2/3: eno (NGM10_02695).
3) 2-Phospho-D-glycerate <=> 3-Phospho-D-glycerate (R01518, EC 5.4.2.12). Catalysed by 2,3-bisphosphoglycerate-independent phosphoglycerate mutase: gpmI (NGM10_12975).
4) 3-Phospho-D-glycerate <=> 3-Phospho-D-glyceroyl phosphate. ATP + 3-Phospho-D-glycerate <=> ADP + 3-Phospho-D-glyceroyl phosphate (R01512, EC 2.7.2.3). Catalysed by phosphoglycerate kinase: pgk (NGM10_15600).
5) 3-Phospho-D-glyceroyl phosphate <=> D-Glyceraldehyde 3-phosphate. D-Glyceraldehyde 3-phosphate + Orthophosphate + NAD+ <=> 3-Phospho-D-glyceroyl phosphate + NADH + H+ (R01061, EC 1.2.1.59). Catalysed by glyceraldehyde-3-phosphate dehydrogenase (NAD(P)+) (phosphorylating): NGM10_06565. Alternatively: D-Glyceraldehyde 3-phosphate + Orthophosphate + NADP+ <=> 3-Phospho-D-glyceroyl phosphate + NADPH + H+ (R01063, EC 1.2.1.59). Catalysed by glyceraldehyde-3-phosphate dehydrogenase (NAD(P)+) (phosphorylating): NGM10_06565.
6) D-Glyceraldehyde 3-phosphate <=> Glycerone phosphate (R01015, EC 5.3.1.1). Catalysed by triosephosphate isomerase (TIM): tpiA (NGM10_00850).
7) Glycerone phosphate + D-Glyceraldehyde 3-phosphate <=> D-Fructose 1,6-bisphosphate. D-Fructose 1,6-bisphosphate <=> Glycerone phosphate + D-Glyceraldehyde 3-phosphate (R01068, EC 4.1.2.13). Catalysed by fructose-bisphosphate aldolase, class I: NGM10_00615; fructose-bisphosphate aldolase / 2-amino-3,7-dideoxy-D-threo-hept-6-ulosonate synthase: NGM10_05020.
8) D-Fructose 1,6-bisphosphate <=> D-Fructose 6-phosphate. D-Fructose 1,6-bisphosphate + H2O <=> D-Fructose 6-phosphate + Orthophosphate (R00762, EC 3.1.3.11). Catalysed by fructose-1,6-bisphosphatase I: NGM10_00620.

[Deoxyribonucleotide biosynthesis, ADP/GDP/CDP/UDP => dATP/dGTP/dCTP/dUTP (module M00053, complete in this genome)]
1) ADP <=> dADP. dADP + Thioredoxin disulfide + H2O <=> Thioredoxin + ADP (R02017, EC 1.17.4.1). Catalysed by ribonucleoside-diphosphate reductase alpha chain: NGM10_13185, NGM10_16540; ribonucleoside-diphosphate reductase beta chain: NGM10_16545.
2) dADP <=> dATP. ATP + dADP <=> ADP + dATP (R01137, EC 2.7.4.6). Catalysed by nucleoside-diphosphate kinase: ndk (NGM10_14625).
3) New starting compound: GDP <=> dGDP. dGDP + Thioredoxin disulfide + H2O <=> GDP + Thioredoxin (R02019, EC 1.17.4.1). Catalysed by ribonucleoside-diphosphate reductase alpha chain: NGM10_13185, NGM10_16540; ribonucleoside-diphosphate reductase beta chain: NGM10_16545.
4) dGDP <=> dGTP. ATP + dGDP <=> ADP + dGTP (R01857, EC 2.7.4.6). Catalysed by nucleoside-diphosphate kinase: ndk.
5) New starting compound: CDP <=> dCDP. dCDP + Thioredoxin disulfide + H2O <=> Thioredoxin + CDP (R02024, EC 1.17.4.1). Catalysed by ribonucleoside-diphosphate reductase alpha chain: NGM10_13185, NGM10_16540; ribonucleoside-diphosphate reductase beta chain: NGM10_16545.
6) dCDP <=> dCTP. ATP + dCDP <=> ADP + dCTP (R02326, EC 2.7.4.6). Catalysed by nucleoside-diphosphate kinase: ndk.
7) New starting compound: UDP <=> dUDP. dUDP + Thioredoxin disulfide + H2O <=> Thioredoxin + UDP (R02018, EC 1.17.4.1). Catalysed by ribonucleoside-diphosphate reductase alpha chain: NGM10_13185, NGM10_16540; ribonucleoside-diphosphate reductase beta chain: NGM10_16545.
8) dUDP <=> dUTP. ATP + dUDP <=> ADP + dUTP (R02331, EC 2.7.4.6). Catalysed by nucleoside-diphosphate kinase: ndk.

[Coenzyme A biosynthesis, archaea, 2-oxoisovalerate => 4-phosphopantoate => CoA (module M00914, complete in this genome)]
1) 3-Methyl-2-oxobutanoic acid <=> 2-Dehydropantoate. 5,10-Methylenetetrahydrofolate + 3-Methyl-2-oxobutanoic acid + H2O <=> Tetrahydrofolate + 2-Dehydropantoate (R01226, EC 2.1.2.11). Catalysed by 3-methyl-2-oxobutanoate hydroxymethyltransferase: panB (NGM10_13560).
2) 2-Dehydropantoate <=> (R)-Pantoate. (R)-Pantoate + NADP+ <=> 2-Dehydropantoate + NADPH + H+ (R02472, EC 1.1.1.169). Catalysed by 2-dehydropantoate 2-reductase: NGM10_08660.
3) (R)-Pantoate <=> (R)-4-Phosphopantoate. ATP + (R)-Pantoate <=> ADP + (R)-4-Phosphopantoate (R09378, EC 2.7.1.169). Catalysed by pantoate kinase: NGM10_04255, NGM10_05350.
4) (R)-4-Phosphopantoate <=> D-4'-Phosphopantothenate. ATP + (R)-4-Phosphopantoate + beta-Alanine <=> AMP + Diphosphate + D-4'-Phosphopantothenate (R09379, EC 6.3.2.36). Catalysed by 4-phosphopantoate---beta-alanine ligase: NGM10_05360.
5) D-4'-Phosphopantothenate <=> (R)-4'-Phosphopantothenoyl-L-cysteine. CTP + D-4'-Phosphopantothenate + L-Cysteine <=> CMP + Diphosphate + (R)-4'-Phosphopantothenoyl-L-cysteine (R04231, EC 6.3.2.5). Catalysed by phosphopantothenoylcysteine decarboxylase / phosphopantothenate---cysteine ligase: coaBC (NGM10_02790).
6) (R)-4'-Phosphopantothenoyl-L-cysteine <=> Pantetheine 4'-phosphate. (R)-4'-Phosphopantothenoyl-L-cysteine <=> Pantetheine 4'-phosphate + CO2 (R03269, EC 4.1.1.36). Catalysed by phosphopantothenoylcysteine decarboxylase / phosphopantothenate---cysteine ligase: coaBC.
7) Pantetheine 4'-phosphate <=> Dephospho-CoA. ATP + Pantetheine 4'-phosphate <=> Diphosphate + Dephospho-CoA (R03035, EC 2.7.7.3). Catalysed by pantetheine-phosphate adenylyltransferase: NGM10_14820.
8) Dephospho-CoA <=> CoA. GTP + Dephospho-CoA <=> GDP + CoA (R12608, EC 2.7.1.237). Catalysed by GTP-dependent dephospho-CoA kinase: NGM10_10535.

[C5 isoprenoid biosynthesis, mevalonate pathway, archaea (module M00849, complete in this genome)]
1) Acetyl-CoA <=> Acetoacetyl-CoA. 2 Acetyl-CoA <=> CoA + Acetoacetyl-CoA (R00238, EC 2.3.1.16, 2.3.1.9). Catalysed by acetyl-CoA C-acetyltransferase: NGM10_00265, NGM10_01410, NGM10_14950; acetyl-CoA acyltransferase: NGM10_10450.
2) Acetoacetyl-CoA + Acetyl-CoA <=> (S)-3-Hydroxy-3-methylglutaryl-CoA. (S)-3-Hydroxy-3-methylglutaryl-CoA + CoA <=> Acetyl-CoA + H2O + Acetoacetyl-CoA (R01978, EC 2.3.3.10). Catalysed by hydroxymethylglutaryl-CoA synthase: hmgB (NGM10_13345), NGM10_14955.
3) (S)-3-Hydroxy-3-methylglutaryl-CoA <=> (R)-Mevalonate. (R)-Mevalonate + CoA + 2 NADP+ <=> (S)-3-Hydroxy-3-methylglutaryl-CoA + 2 NADPH + 2 H+ (R02082, EC 1.1.1.34). Catalysed by hydroxymethylglutaryl-CoA reductase (NADPH): hmgA (NGM10_11295).
4) (R)-Mevalonate <=> (R)-5-Phosphomevalonate. ATP + (R)-Mevalonate <=> ADP + (R)-5-Phosphomevalonate (R02245, EC 2.7.1.36). Catalysed by mevalonate kinase: mvk (NGM10_00280).
5) (R)-5-Phosphomevalonate <=> trans-Anhydromevalonate 5-phosphate. Reaction R12894. No gene is listed for this step.
6) trans-Anhydromevalonate 5-phosphate <=> Isopentenyl phosphate. Reaction R12895. No gene is listed for this step.
- Alternative to steps 5-6: (R)-5-Phosphomevalonate <=> Isopentenyl phosphate. (R)-5-Phosphomevalonate + ATP <=> Isopentenyl phosphate + ADP + Orthophosphate + CO2 (R10561, EC 4.1.1.99). Catalysed by phosphomevalonate decarboxylase: mvaD (NGM10_03025).
7) From the product of step 3: (R)-Mevalonate <=> (R)-Mevalonate 3-phosphate. Reaction R10779. No gene is listed for this step.
8) (R)-Mevalonate 3-phosphate <=> (R)-Mevalonate 3,5-bisphosphate. Reaction R10780. No gene is listed for this step.
9) (R)-Mevalonate 3,5-bisphosphate <=> Isopentenyl phosphate. Reaction R10781. No gene is listed for this step.
10) Isopentenyl phosphate <=> Isopentenyl diphosphate. ATP + Isopentenyl phosphate <=> ADP + Isopentenyl diphosphate (R10093, EC 2.7.4.26). Catalysed by isopentenyl phosphate kinase: NGM10_00285.
11) Isopentenyl diphosphate <=> Dimethylallyl diphosphate (R01123, EC 5.3.3.2). Catalysed by isopentenyl-diphosphate Delta-isomerase: NGM10_11070.

[Tryptophan biosynthesis, chorismate => tryptophan (module M00023, complete in this genome)]
1) Chorismate <=> Anthranilate. Chorismate + Ammonia <=> Anthranilate + Pyruvate + H2O (R00985, EC 4.1.3.27). Catalysed by anthranilate synthase component I: NGM10_05090, trpE (NGM10_13170); anthranilate synthase component II: NGM10_05095, NGM10_13175. Alternatively: Chorismate + L-Glutamine <=> Anthranilate + Pyruvate + L-Glutamate (R00986, EC 4.1.3.27). Catalysed by anthranilate synthase component I: NGM10_05090, trpE; anthranilate synthase component II: NGM10_05095, NGM10_13175.
2) Anthranilate <=> N-(5-Phospho-D-ribosyl)anthranilate. N-(5-Phospho-D-ribosyl)anthranilate + Diphosphate <=> Anthranilate + 5-Phospho-alpha-D-ribose 1-diphosphate (R01073, EC 2.4.2.18). Catalysed by anthranilate phosphoribosyltransferase: trpD (NGM10_13160).
3) N-(5-Phospho-D-ribosyl)anthranilate <=> 1-(2-Carboxyphenylamino)-1-deoxy-D-ribulose 5-phosphate (R03509, EC 5.3.1.24). Catalysed by phosphoribosylanthranilate isomerase: NGM10_13165.
4) 1-(2-Carboxyphenylamino)-1-deoxy-D-ribulose 5-phosphate <=> Indoleglycerol phosphate. 1-(2-Carboxyphenylamino)-1-deoxy-D-ribulose 5-phosphate <=> Indoleglycerol phosphate + CO2 + H2O (R03508, EC 4.1.1.48). Catalysed by indole-3-glycerol phosphate synthase: NGM10_05035.
5) Indoleglycerol phosphate <=> L-Tryptophan. L-Serine + Indoleglycerol phosphate <=> L-Tryptophan + D-Glyceraldehyde 3-phosphate + H2O (R02722, EC 4.2.1.20). Catalysed by tryptophan synthase alpha chain: trpA (NGM10_05025); tryptophan synthase beta chain: trpB (NGM10_05030), trpB (NGM10_07415).

[De novo pyrimidine biosynthesis, glutamine (+ PRPP) => UMP (module M00051, complete in this genome)]
1) L-Glutamine <=> Carbamoyl phosphate. 2 ATP + L-Glutamine + HCO3- + H2O <=> 2 ADP + Orthophosphate + L-Glutamate + Carbamoyl phosphate (R00575, EC 6.3.5.5). Catalysed by carbamoyl-phosphate synthase large subunit: carB (NGM10_11085); carbamoyl-phosphate synthase small subunit: carA (NGM10_12605).
2) Carbamoyl phosphate <=> N-Carbamoyl-L-aspartate. Carbamoyl phosphate + L-Aspartate <=> Orthophosphate + N-Carbamoyl-L-aspartate (R01397, EC 2.1.3.2). Catalysed by aspartate carbamoyltransferase catalytic subunit: pyrB (NGM10_15030); aspartate carbamoyltransferase regulatory subunit: pyrI (NGM10_15025).
3) N-Carbamoyl-L-aspartate <=> (S)-Dihydroorotate. (S)-Dihydroorotate + H2O <=> N-Carbamoyl-L-aspartate (R01993, EC 3.5.2.3). Catalysed by dihydroorotase: NGM10_07190.
4) (S)-Dihydroorotate <=> Orotate. (S)-Dihydroorotate + Quinone <=> Orotate + Hydroquinone (R01868, EC 1.3.5.2). Catalysed by dihydroorotate dehydrogenase: NGM10_08425.
5) Orotate + 5-Phospho-alpha-D-ribose 1-diphosphate <=> Orotidine 5'-phosphate. Orotidine 5'-phosphate + Diphosphate <=> Orotate + 5-Phospho-alpha-D-ribose 1-diphosphate (R01870, EC 2.4.2.10). Catalysed by orotate phosphoribosyltransferase: pyrE (NGM10_09085).
6) Orotidine 5'-phosphate <=> UMP. Orotidine 5'-phosphate <=> UMP + CO2 (R00965, EC 4.1.1.23). Catalysed by orotidine-5'-phosphate decarboxylase: pyrF (NGM10_04260), pyrF (NGM10_13025).

[Threonine biosynthesis, aspartate => homoserine => threonine (module M00018, complete in this genome)]
1) L-Aspartate <=> 4-Phospho-L-aspartate. ATP + L-Aspartate <=> ADP + 4-Phospho-L-aspartate (R00480, EC 2.7.2.4). Catalysed by aspartate kinase: NGM10_08450.
2) 4-Phospho-L-aspartate <=> L-Aspartate 4-semialdehyde. L-Aspartate 4-semialdehyde + Orthophosphate + NADP+ <=> 4-Phospho-L-aspartate + NADPH + H+ (R02291, EC 1.2.1.11). Catalysed by aspartate-semialdehyde dehydrogenase: asd (NGM10_13775).
3) L-Aspartate 4-semialdehyde <=> L-Homoserine. L-Homoserine + NAD+ <=> L-Aspartate 4-semialdehyde + NADH + H+ (R01773, EC 1.1.1.3). Catalysed by homoserine dehydrogenase: NGM10_06380. Alternatively: L-Homoserine + NADP+ <=> L-Aspartate 4-semialdehyde + NADPH + H+ (R01775, EC 1.1.1.3). Catalysed by homoserine dehydrogenase: NGM10_06380.
4) L-Homoserine <=> O-Phospho-L-homoserine. ATP + L-Homoserine <=> ADP + O-Phospho-L-homoserine (R01771, EC 2.7.1.39). Catalysed by homoserine kinase: NGM10_11910.
5) O-Phospho-L-homoserine <=> L-Threonine. O-Phospho-L-homoserine + H2O <=> L-Threonine + Orthophosphate (R01466, EC 4.2.3.1). Catalysed by threonine synthase: NGM10_03895, NGM10_08120, thrC (NGM10_08965), NGM10_15780.

[F420 biosynthesis, archaea (module M00378, complete in this genome)]
1) 5-Amino-6-(1-D-ribitylamino)uracil <=> 5-Amino-5-(4-hydroxybenzyl)-6-(D-ribitylimino)-5,6-dihydrouracil. 5-Amino-6-(1-D-ribitylamino)uracil + L-Tyrosine + S-Adenosyl-L-methionine <=> 5-Amino-5-(4-hydroxybenzyl)-6-(D-ribitylimino)-5,6-dihydrouracil + Iminoglycine + L-Methionine + 5'-Deoxyadenosine (R12161, EC 2.5.1.147). Catalysed by 5-amino-6-(D-ribitylamino)uracil---L-tyrosine 4-hydroxyphenyl transferase: cofH (NGM10_11460).
2) 5-Amino-5-(4-hydroxybenzyl)-6-(D-ribitylimino)-5,6-dihydrouracil <=> 7,8-Didemethyl-8-hydroxy-5-deazariboflavin. 5-Amino-5-(4-hydroxybenzyl)-6-(D-ribitylimino)-5,6-dihydrouracil + S-Adenosyl-L-methionine <=> 7,8-Didemethyl-8-hydroxy-5-deazariboflavin + Ammonia + L-Methionine + 5'-Deoxyadenosine (R12162, EC 4.3.1.32). Catalysed by 7,8-didemethyl-8-hydroxy-5-deazariboflavin synthase: cofG (NGM10_11450).
3) New starting compound: (2S)-2-Phospholactate <=> (2S)-Lactyl-2-diphospho-5'-guanosine. (2S)-2-Phospholactate + GTP <=> (2S)-Lactyl-2-diphospho-5'-guanosine + Diphosphate (R09397, EC 2.7.7.68). Catalysed by 2-phospho-L-lactate/phosphoenolpyruvate guanylyltransferase: cofC (NGM10_11345).
4) (2S)-Lactyl-2-diphospho-5'-guanosine + 7,8-Didemethyl-8-hydroxy-5-deazariboflavin <=> Coenzyme F420-0. 7,8-Didemethyl-8-hydroxy-5-deazariboflavin + (2S)-Lactyl-2-diphospho-5'-guanosine <=> Coenzyme F420-0 + GMP (R09398, EC 2.7.8.28). Catalysed by LPPG:FO 2-phospho-L-lactate transferase: cofD (NGM10_13805).
5) Coenzyme F420-0 <=> Coenzyme F420-1. Coenzyme F420-0 + GTP + L-Glutamate <=> Coenzyme F420-1 + GDP + Orthophosphate (R09399, EC 6.3.2.31). Catalysed by coenzyme F420-0:L-glutamate ligase / coenzyme F420-1:gamma-L-glutamate ligase: NGM10_10020.
6) Coenzyme F420-1 <=> Coenzyme F420. Coenzyme F420-1 + GTP + L-Glutamate <=> Coenzyme F420 + GDP + Orthophosphate (R09400, EC 6.3.2.34). Catalysed by coenzyme F420-0:L-glutamate ligase / coenzyme F420-1:gamma-L-glutamate ligase: NGM10_10020.

[Pyrimidine deoxyribonucleotide biosynthesis, UDP => dTTP (module M00938, complete in this genome)]
1) UDP <=> dUDP. Reaction R02018 (NGM10_13185, NGM10_16540, NGM10_16545), as in step 7 of module M00053.
2) dUDP <=> dUTP. Reaction R02331 (ndk), as in step 8 of module M00053.
3) dUTP <=> dUMP. dUTP + H2O <=> dUMP + Diphosphate (R02100, EC 3.6.1.23). Catalysed by dUTP diphosphatase: NGM10_07430.
4) dUMP <=> dTMP. 5,10-Methylenetetrahydrofolate + dUMP + NADPH + H+ <=> Tetrahydrofolate + dTMP + NADP+ (R06613, EC 2.1.1.148). Catalysed by thymidylate synthase (FAD): thyX (NGM10_02135).
5) dTMP <=> dTDP. ATP + dTMP <=> ADP + dTDP (R02094, EC 2.7.4.9). Catalysed by dTMP kinase: tmk (NGM10_11325).
6) dTDP <=> dTTP. ATP + dTDP <=> ADP + dTTP (R02093, EC 2.7.4.6). Catalysed by nucleoside-diphosphate kinase: ndk.

[Bacterioruberin biosynthesis, archaea, lycopene => bacterioruberin (module M01041, complete in this genome)]
1) Lycopene <=> Dihydroisopentenyldehydrorhodopin. Dimethylallyl diphosphate + Lycopene + H2O <=> Dihydroisopentenyldehydrorhodopin + Diphosphate (R12285, EC 2.5.1.150). Catalysed by lycopene elongase/hydratase (dihydrobisanhydrobacterioruberin-forming): NGM10_02415.
2) Dihydroisopentenyldehydrorhodopin <=> Isopentenyldehydrorhodopin. Dihydroisopentenyldehydrorhodopin + Acceptor <=> Isopentenyldehydrorhodopin + Reduced acceptor (R12708, EC 1.3.99.37). Catalysed by 1-hydroxy-2-isopentenylcarotenoid 3,4-desaturase: crtI (NGM10_02410).
3) Isopentenyldehydrorhodopin <=> Dihydrobisanhydrobacterioruberin. Dimethylallyl diphosphate + Isopentenyldehydrorhodopin + H2O <=> Dihydrobisanhydrobacterioruberin + Diphosphate (R12286, EC 2.5.1.150). Catalysed by lycopene elongase/hydratase (dihydrobisanhydrobacterioruberin-forming): NGM10_02415.
4) Dihydrobisanhydrobacterioruberin <=> Bisanhydrobacterioruberin. Dihydrobisanhydrobacterioruberin + Acceptor <=> Bisanhydrobacterioruberin + Reduced acceptor (R12709, EC 1.3.99.37). Catalysed by 1-hydroxy-2-isopentenylcarotenoid 3,4-desaturase: crtI.
5) Bisanhydrobacterioruberin <=> Monoanhydrobacterioruberin. Monoanhydrobacterioruberin <=> Bisanhydrobacterioruberin + H2O (R12712, EC 4.2.1.161). Catalysed by bisanhydrobacterioruberin hydratase: NGM10_02420.
6) Monoanhydrobacterioruberin <=> Bacterioruberin. Bacterioruberin <=> Monoanhydrobacterioruberin + H2O (R12711, EC 4.2.1.161). Catalysed by bisanhydrobacterioruberin hydratase: NGM10_02420.

[Pyrimidine ribonucleotide biosynthesis, UMP => UDP/UTP,CDP/CTP (module M00052, complete in this genome)]
1) UMP <=> UDP. ATP + UMP <=> ADP + UDP (R00158, EC 2.7.4.22). Catalysed by uridylate kinase: pyrH (NGM10_10665).
2) UDP <=> UTP. ATP + UDP <=> ADP + UTP (R00156, EC 2.7.4.6). Catalysed by nucleoside-diphosphate kinase: ndk.
3) UTP <=> CTP. ATP + UTP + Ammonia <=> ADP + Orthophosphate + CTP (R00571, EC 6.3.4.2). Catalysed by CTP synthase: pyrG (NGM10_10995). Alternatively: ATP + UTP + L-Glutamine + H2O <=> ADP + Orthophosphate + CTP + L-Glutamate (R00573, EC 6.3.4.2). Catalysed by CTP synthase: pyrG.
4) CTP <=> CDP. ATP + CDP <=> ADP + CTP (R00570, EC 2.7.4.6). Catalysed by nucleoside-diphosphate kinase: ndk.

[Ornithine biosynthesis, mediated by LysW, glutamate => ornithine (module M00763, complete in this genome)]
1) L-Glutamate <=> LysW-L-glutamate. L-Glutamate + alpha-Aminoadipate carrier protein LysW + ATP <=> LysW-L-glutamate + ADP + Orthophosphate (R10929, EC 6.3.2.60). Catalysed by glutamate---[amino group carrier protein] ligase: lysX (NGM10_09020).
2) LysW-L-glutamate <=> LysW-L-glutamyl 5-phosphate. LysW-L-glutamate + ATP <=> LysW-L-glutamyl 5-phosphate + ADP (R10930, EC 2.7.2.19). Catalysed by [amino group carrier protein]-L-2-aminoadipate/L-glutamate 6-kinase: NGM10_09010.
3) LysW-L-glutamyl 5-phosphate <=> LysW-L-glutamate 5-semialdehyde. LysW-L-glutamyl 5-phosphate + NADPH + H+ <=> LysW-L-glutamate 5-semialdehyde + NADP+ + Orthophosphate (R10931, EC 1.2.1.106). Catalysed by [amino group carrier protein]-6-phospho-L-2-aminoadipate/5-phospho-L-glutamate reductase: argC (NGM10_09015).
4) LysW-L-glutamate 5-semialdehyde <=> LysW-L-ornithine. LysW-L-glutamate 5-semialdehyde + L-Glutamate <=> LysW-L-ornithine + 2-Oxoglutarate (R10932, EC 2.6.1.-). Catalysed by [amino-group carrier protein]-gamma-(L-lysyl/L-ornithyl)-L-glutamate aminotransferase: NGM10_09005.
5) LysW-L-ornithine <=> L-Ornithine. LysW-L-ornithine + H2O <=> L-Ornithine + alpha-Aminoadipate carrier protein LysW (R10933, EC 3.5.1.132). Catalysed by [amino group carrier protein]-lysine/ornithine hydrolase: NGM10_09000.

[Molybdenum cofactor biosynthesis, GTP => molybdenum cofactor (module M00880, complete in this genome)]
1) GTP <=> (8S)-3',8-Cyclo-7,8-dihydroguanosine 5'-triphosphate. GTP + S-Adenosyl-L-methionine + Reduced acceptor <=> (8S)-3',8-Cyclo-7,8-dihydroguanosine 5'-triphosphate + 5'-Deoxyadenosine + L-Methionine + Acceptor (R09394, EC 4.1.99.22). Catalysed by GTP 3',8-cyclase: moaA (NGM10_02630).
2) (8S)-3',8-Cyclo-7,8-dihydroguanosine 5'-triphosphate <=> Precursor Z. (8S)-3',8-Cyclo-7,8-dihydroguanosine 5'-triphosphate + H2O <=> Precursor Z + Diphosphate (R11372, EC 4.6.1.17). Catalysed by cyclic pyranopterin monophosphate synthase: moaC (NGM10_14380).
3) Precursor Z <=> Molybdopterin. Precursor Z + 2 Thiocarboxy-[sulfur-carrier protein] <=> Molybdopterin + 2 Sulfur-carrier protein (R09395, EC 2.8.1.12). Catalysed by molybdopterin synthase catalytic subunit: NGM10_10660.
4) Molybdopterin <=> Adenylated molybdopterin. ATP + Molybdopterin <=> Diphosphate + Adenylated molybdopterin (R09726, EC 2.7.7.75). Catalysed by molybdopterin adenylyltransferase: NGM10_11065.
